Exchange and demand reactions in an organism or community that the file does not name
Subsystem of bin14.mdl (vicru93/Community-scale-metabolic-modelling-in-AD), a genome-scale metabolic model of an organism or community that the file does not name. It holds 92 reactions.

Boundary reactions, extracellular space, both ways: Inosine; Cytidine; NH3; AMP; Guanosine; H+; Adenosine; Glycine; fe3; D-Galacturonate; Sulfate; Hg2+; Methanol; H2S; Acetate; Adenine; Pyruvate; Riboflavin; (CH3)3N; K+; 2-Oxoglutarate; CoA; NADP; Deoxyinosine; Pb; Deoxyguanosine; Oxalate; L-Arginine; 4-Hydroxybenzoate; Glycerol; L-Glutamate; D-Lactate; chromate; Fe-enterochlin; L-Malate; Maltose; Fumarate; Xylose; Acetaldehyde; Sulfite; Glycerol-3-phosphate; PPi; Tetrathionate; Glucuronate; Ca2+; Thiamin; Deoxyadenosine; H2S2O3; L-Leucine; L-Methionine S-oxide; L-Fucose; Na+; L-Rhamnose; Cbl; Zn2+; L-Tryptophan; Deoxyuridine; Folate; Co2+; D-Glucose; D-Malate; Nitrous oxide; Succinate; n-Butanol; Calomide; Thymidine; Enterobactin; Cu2+; Uridine; Formate; Fe2+; L-Tyrosine; Ethanol; CO2; L-Valine; Deoxycytidine; Vitamin B12; Cl-; Ornithine; O2; L-Isoleucine; NO; Mg; Phosphate; GMP; Mn2+; H2O; Cd2+; BIOT; (CH3)2NH.

Boundary reactions, cytosol, leaves the system: Biomass; glycogen(n-1).